Transport, ABC system in an organism or community that the file does not name
Subsystem of P1_B12 (Mvgnu/glyclact), a genome-scale metabolic model of an organism or community that the file does not name. It holds 7 reactions and 14 genes.
The model file names no subsystems; reactions are grouped by the subsystem or pathway that their identifiers have in BiGG, VMH, KEGG or MetaCyc, so a group may be only a fragment of its pathway.

1. L Alaninylglutamate  LalaLglu  transport via ABC system  periplasm
   L-alanine-L-glutamate [periplasm] + ATP [cytosol] + H2O [cytosol] → L-alanine-L-glutamate [cytosol] + ADP [cytosol] + H+ [cytosol] + Phosphate [cytosol]
   Genes: (BKBDPBAP_02477 and BKBDPBAP_02478 and BKBDPBAP_02480) or (BKBDPBAP_00836 and BKBDPBAP_02477 and BKBDPBAP_02478 and BKBDPBAP_02480)

2. L Glycinilglycine  Gly Gly  transport via ABC system  periplasm
   ATP [cytosol] + Glycylglycine [periplasm] + H2O [cytosol] → ADP [cytosol] + Glycylglycine [cytosol] + H+ [cytosol] + Phosphate [cytosol]
   Genes: (BKBDPBAP_02477 and BKBDPBAP_02478 and BKBDPBAP_02480) or (BKBDPBAP_00836 and BKBDPBAP_02477 and BKBDPBAP_02478 and BKBDPBAP_02480)

3. L leucylleucine  leuleu  transport via ABC system  periplasm
   ATP [cytosol] + H2O [cytosol] + Leucylleucine [periplasm] → ADP [cytosol] + H+ [cytosol] + Leucylleucine [cytosol] + Phosphate [cytosol]
   Genes: (BKBDPBAP_02477 and BKBDPBAP_02478 and BKBDPBAP_02480) or (BKBDPBAP_00836 and BKBDPBAP_02477 and BKBDPBAP_02478 and BKBDPBAP_02480)

4. Phenylacetaldehyde transport via ABC system  periplasm
   ATP [cytosol] + H2O [cytosol] + Phenylacetaldehyde [periplasm] → ADP [cytosol] + H+ [cytosol] + Phenylacetaldehyde [cytosol] + Phosphate [cytosol]
   Genes: BKBDPBAP_00840

5. Phenyl ethylamine transport via ABC system  periplasm
   ATP [cytosol] + H2O [cytosol] + Phenethylamine [periplasm] → ADP [cytosol] + H+ [cytosol] + Phenethylamine [cytosol] + Phosphate [cytosol]
   Genes: BKBDPBAP_00840

6. Siroheme transport via ABC system  periplasm to cytosol
   ATP [cytosol] + H2O [cytosol] + Siroheme [periplasm] → ADP [cytosol] + H+ [cytosol] + Phosphate [cytosol] + Siroheme [cytosol]
   Genes: BKBDPBAP_00040 and BKBDPBAP_00883 and BKBDPBAP_00888

7. Urea transport via ABC system (periplasm)
   ATP [cytosol] + H2O [cytosol] + Urea [periplasm] → ADP [cytosol] + H+ [cytosol] + Phosphate [cytosol] + Urea [cytosol]
   Genes: BKBDPBAP_01624 or (BKBDPBAP_02277 and BKBDPBAP_02278 and BKBDPBAP_02279 and BKBDPBAP_02280 and BKBDPBAP_02281)

Genes: BKBDPBAP_02477, BKBDPBAP_02478, BKBDPBAP_02480, BKBDPBAP_00836, BKBDPBAP_00840, BKBDPBAP_00040, BKBDPBAP_00883, BKBDPBAP_00888, BKBDPBAP_01624, BKBDPBAP_02277, BKBDPBAP_02278, BKBDPBAP_02279, BKBDPBAP_02280, BKBDPBAP_02281